One subsystem of Path2Models BMID000000140724, a genome-scale metabolic model of Bacillus amyloliquefaciens subsp. plantarum CAU B946: 25 reactions and 19 genes.
The model assigns no subsystems; reactions are grouped by the KEGG pathway of their KEGG reaction, so a group may be only a fragment of its pathway. Arrows are two-way because the pipeline did not curate directions.

1. alpha-D-Glucose 1-phosphate 1,6-phosphomutase, EC 5.4.2.10, 5.4.2.2, 5.4.2.5, 5.4.2.6, 5.4.2.8
   alpha-D-glucose 6-phosphate(2-) <-> alpha-D-glucose 1-phosphate(2-)  (intracellular)
   Genes: BACAU_0917

2. UTP:alpha-D-glucose-1-phosphate uridylyltransferase, EC 2.7.7.9
   H(+) + diphosphate(3-) + UDP-D-glucose(2-) <-> H(+) + UTP (3-) + alpha-D-glucose 1-phosphate(2-)  (intracellular)
   Genes: BACAU_1788 or BACAU_3312

3. UDP-glucose:alpha-D-galactose-1-phosphate uridylyltransferase, EC 2.7.7.12
   alpha-D-galactose 1-phosphate(2-) + UDP-D-glucose(2-) <-> alpha-D-glucose 1-phosphate(2-) + UDP-alpha-D-galactose  (intracellular)
   Genes: BACAU_1165 or BACAU_3567

4. UDP-glucose 4-epimerase, EC 5.1.3.2
   UDP-D-glucose(2-) <-> UDP-alpha-D-galactose  (intracellular)
   Genes: BACAU_1166 or BACAU_3148 or BACAU_3630

5. UTP:alpha-D-galactose-1-phosphate uridylyltransferase, EC 2.7.7.10
   H(+) + diphosphate(3-) + UDP-alpha-D-galactose <-> H(+) + UTP (3-) + alpha-D-galactose 1-phosphate(2-)  (intracellular)
   Genes: BACAU_1165 or BACAU_3567

6. ATP:D-galactose 1-phosphotransferase, EC 2.7.1.6
   H(+) + alpha-D-galactose 1-phosphate(2-) + ADP <-> ATP + D-galactopyranose  (intracellular)
   Genes: BACAU_1167

7. R03634, EC 3.2.1.22
   raffinose + D-galactopyranose <-> stachyose + H2O  (intracellular)
   Genes: BACAU_2738

8. Stachyose fructohydrolase, EC 3.2.1.26
   stachyose + H2O <-> beta-D-fructofuranose + manninotriose  (intracellular)
   Genes: BACAU_3210 or BACAU_3552

9. R05549, EC 3.2.1.22
   melibiose + D-galactopyranose <-> manninotriose + H2O  (intracellular)
   Genes: BACAU_2738

10. sucrose glucohydrolase, EC 3.2.1.10, 3.2.1.20, 3.2.1.26, 3.2.1.48
   sucrose + H2O <-> beta-D-fructofuranose + D-glucopyranose  (intracellular)
   Genes: BACAU_2862 or BACAU_0251

11. Raffinose fructohydrolase, EC 3.2.1.26
   H2O + raffinose <-> melibiose + beta-D-fructofuranose  (intracellular)
   Genes: BACAU_3210 or BACAU_3552

12. melibiose galactohydrolase, EC 3.2.1.20, 3.2.1.22
   melibiose + H2O <-> D-glucopyranose + D-galactopyranose  (intracellular)
   Genes: BACAU_2738

13. Raffinose galactohydrolase, EC 3.2.1.22
   H2O + raffinose <-> sucrose + D-galactopyranose  (intracellular)
   Genes: BACAU_2738

14. Galactosylglycerol galactohydrolase, EC 3.2.1.22
   H2O + 3-beta-D-galactosyl-sn-glycerol <-> alditol + D-galactopyranose  (intracellular)
   Genes: BACAU_2738

15. Epimelibiose galactohydrolase, EC 3.2.1.22
   H2O + Epimelibiose <-> D-mannopyranose + D-galactopyranose  (intracellular)
   Genes: BACAU_2738

16. Melibiitol galactohydrolase, EC 3.2.1.22
   H2O + 1-O-β-D-glucopyranosyl-D-mannitol <-> D-glucitol + D-galactopyranose  (intracellular)
   Genes: BACAU_2738

17. 3-O-alpha-D-Galactosyl-1D-myo-inositol galactohydrolase, EC 3.2.1.22
   H2O + alpha-D-galactosyl-(1->3)-1D-myo-inositol <-> myo-inositol + D-galactopyranose  (intracellular)
   Genes: BACAU_2738

18. UTP:D-Tagatose 6-phosphate 1-phosphotransferase, EC 2.7.1.11
   2 H(+) + D-tagatose 1,6-bisphosphate + UDP <-> UTP (3-) + D-tagatofuranose 6-phosphate(2-)  (intracellular)
   Genes: BACAU_2641

19. ATP:D-tagatose-6-phosphate 1-phosphotransferase, EC 2.7.1.11, 2.7.1.144, 2.7.1.145, 2.7.1.56
   H(+) + D-tagatose 1,6-bisphosphate + ADP <-> ATP + D-tagatofuranose 6-phosphate(2-)  (intracellular)
   Genes: BACAU_2641

20. CTP:D-Tagatose 6-phosphate 1-phosphotransferase, EC 2.7.1.11
   2 H(+) + D-tagatose 1,6-bisphosphate + CDP <-> CTP(3-) + D-tagatofuranose 6-phosphate(2-)  (intracellular)
   Genes: BACAU_2641

21. ITP:D-Tagatose 6-phosphate 1-phosphotransferase, EC 2.7.1.11
   2 H(+) + D-tagatose 1,6-bisphosphate + IDP <-> ITP(3-) + D-tagatofuranose 6-phosphate(2-)  (intracellular)
   Genes: BACAU_2641

22. ATP:alpha-D-glucose 6-phosphotransferase, EC 2.7.1.1, 2.7.1.2
   H(+) + alpha-D-glucose 6-phosphate(2-) + ADP <-> ATP + alpha-D-glucose  (intracellular)
   Genes: BACAU_2330

23. alpha-D-Glucose 6-phosphate phosphohydrolase, EC 3.1.3.9
   H2O + alpha-D-glucose 6-phosphate(2-) <-> phosphate + alpha-D-glucose  (intracellular)
   Genes: BACAU_2330

24. Lactose 6-phosphate 6-phosphogalactohydrolase, EC 3.2.1.85
   H2O + lactose 6-phosphate <-> beta-D-glucose + D-galactose 6-phosphate  (intracellular)
   Genes: BACAU_1170

25. Protein-N(pai)-phosphohistidine:sugar N(pai)-phosphotransferase, EC 2.7.1.69
   2 H(+) + lactose 6-phosphate + Protein histidine <-> lactose + Protein N(pi)-phospho-L-histidine  (intracellular)
   Genes: BACAU_1168 or BACAU_1169

Subsystem: Galactose metabolism